Pathway: Fatty acid metabolism - Pseudomonas benzenivorans
KEGG pathway pbez01212
Organism: Pseudomonas benzenivorans (Prokaryotes > Bacteria > other Gammaproteobacteria > Pseudomonas)
Derived from the reference map by orthology, which does not show that the pathway is active here.
Only part of this genome's gene assignments is listed here.
Class: Pathway map

## Fatty acid biosynthesis, elongation (module M00083, complete in this genome)
Step 1: Acetyl-[acyl-carrier protein] + Malonyl-[acyl-carrier protein] => Acetoacetyl-[acp]. Reaction R04355.
Step 2: Acetoacetyl-[acp] => (3R)-3-Hydroxybutanoyl-[acyl-carrier protein]. (3R)-3-Hydroxybutanoyl-[acyl-carrier protein] + NADP+ <=> Acetoacetyl-[acp] + NADPH + H+ (R04533, EC 1.1.1.100). Catalysed by 3-oxoacyl-[acyl-carrier protein] reductase: SBP02_00160, fabG (SBP02_02145).
Step 3: (3R)-3-Hydroxybutanoyl-[acyl-carrier protein] => But-2-enoyl-[acyl-carrier protein]. (3R)-3-Hydroxybutanoyl-[acyl-carrier protein] <=> But-2-enoyl-[acyl-carrier protein] + H2O (R04428, EC 4.2.1.59). Catalysed by 3-hydroxyacyl-[acyl-carrier protein] dehydratase / trans-2-decenoyl-[acyl-carrier protein] isomerase: fabA (SBP02_09760); 3-hydroxyacyl-[acyl-carrier-protein] dehydratase: fabZ (SBP02_14835).
Step 4: But-2-enoyl-[acyl-carrier protein] => Butyryl-[acp]. Butyryl-[acp] + NAD+ <=> But-2-enoyl-[acyl-carrier protein] + NADH + H+ (R04429, EC 1.3.1.9). Catalysed by enoyl-[acyl-carrier protein] reductase I: fabI (SBP02_11015). Alternatively: Butyryl-[acp] + NADP+ <=> But-2-enoyl-[acyl-carrier protein] + NADPH + H+ (R04430, EC 1.3.1.10). Catalysed by enoyl-[acyl-carrier protein] reductase I: fabI.
Step 5: Butyryl-[acp] + Malonyl-[acyl-carrier protein] => 3-Oxohexanoyl-[acp]. Reaction R04952.
Step 6: 3-Oxohexanoyl-[acp] => (3R)-3-Hydroxyhexanoyl-[acyl-carrier protein]. (3R)-3-Hydroxyhexanoyl-[acyl-carrier protein] + NADP+ <=> 3-Oxohexanoyl-[acp] + NADPH + H+ (R04953, EC 1.1.1.100). Catalysed by 3-oxoacyl-[acyl-carrier protein] reductase: SBP02_00160, fabG.
Step 7: (3R)-3-Hydroxyhexanoyl-[acyl-carrier protein] => trans-Hex-2-enoyl-[acp]. (3R)-3-Hydroxyhexanoyl-[acyl-carrier protein] <=> trans-Hex-2-enoyl-[acp] + H2O (R04954, EC 4.2.1.59). Catalysed by 3-hydroxyacyl-[acyl-carrier protein] dehydratase / trans-2-decenoyl-[acyl-carrier protein] isomerase: fabA; 3-hydroxyacyl-[acyl-carrier-protein] dehydratase: fabZ.
Step 8: trans-Hex-2-enoyl-[acp] => Hexanoyl-[acp]. Hexanoyl-[acp] + NAD+ <=> trans-Hex-2-enoyl-[acp] + NADH + H+ (R04955, EC 1.3.1.9). Catalysed by enoyl-[acyl-carrier protein] reductase I: fabI. Alternatively: Hexanoyl-[acp] + NADP+ <=> trans-Hex-2-enoyl-[acp] + NADPH + H+ (R04956, EC 1.3.1.10). Catalysed by enoyl-[acyl-carrier protein] reductase I: fabI.
Step 9: Hexanoyl-[acp] + Malonyl-[acyl-carrier protein] => 3-Oxooctanoyl-[acp]. Reaction R04957.
Step 10: 3-Oxooctanoyl-[acp] => (3R)-3-Hydroxyoctanoyl-[acyl-carrier protein]. (3R)-3-Hydroxyoctanoyl-[acyl-carrier protein] + NADP+ <=> 3-Oxooctanoyl-[acp] + NADPH + H+ (R04536, EC 1.1.1.100). Catalysed by 3-oxoacyl-[acyl-carrier protein] reductase: SBP02_00160, fabG.
Step 11: (3R)-3-Hydroxyoctanoyl-[acyl-carrier protein] => trans-Oct-2-enoyl-[acp]. (3R)-3-Hydroxyoctanoyl-[acyl-carrier protein] <=> trans-Oct-2-enoyl-[acp] + H2O (R04537, EC 4.2.1.59). Catalysed by 3-hydroxyacyl-[acyl-carrier protein] dehydratase / trans-2-decenoyl-[acyl-carrier protein] isomerase: fabA; 3-hydroxyacyl-[acyl-carrier-protein] dehydratase: fabZ.
Step 12: trans-Oct-2-enoyl-[acp] => Octanoyl-[acp]. Octanoyl-[acp] + NAD+ <=> trans-Oct-2-enoyl-[acp] + NADH + H+ (R04958, EC 1.3.1.9). Catalysed by enoyl-[acyl-carrier protein] reductase I: fabI. Alternatively: Octanoyl-[acp] + NADP+ <=> trans-Oct-2-enoyl-[acp] + NADPH + H+ (R04959, EC 1.3.1.10). Catalysed by enoyl-[acyl-carrier protein] reductase I: fabI.
Step 13: Octanoyl-[acp] + Malonyl-[acyl-carrier protein] => 3-Oxodecanoyl-[acp]. Reaction R04960.
Step 14: 3-Oxodecanoyl-[acp] => (3R)-3-Hydroxydecanoyl-[acyl-carrier protein]. (3R)-3-Hydroxydecanoyl-[acyl-carrier protein] + NADP+ <=> 3-Oxodecanoyl-[acp] + NADPH (R04534, EC 1.1.1.100). Catalysed by 3-oxoacyl-[acyl-carrier protein] reductase: SBP02_00160, fabG.
Step 15: (3R)-3-Hydroxydecanoyl-[acyl-carrier protein] => trans-Dec-2-enoyl-[acp]. (3R)-3-Hydroxydecanoyl-[acyl-carrier protein] <=> trans-Dec-2-enoyl-[acp] + H2O (R04535, EC 4.2.1.59). Catalysed by 3-hydroxyacyl-[acyl-carrier protein] dehydratase / trans-2-decenoyl-[acyl-carrier protein] isomerase: fabA; 3-hydroxyacyl-[acyl-carrier-protein] dehydratase: fabZ.
Step 16: trans-Dec-2-enoyl-[acp] => Decanoyl-[acp]. Decanoyl-[acp] + NAD+ <=> trans-Dec-2-enoyl-[acp] + NADH + H+ (R04961, EC 1.3.1.9). Catalysed by enoyl-[acyl-carrier protein] reductase I: fabI. Alternatively: Decanoyl-[acp] + NADP+ <=> trans-Dec-2-enoyl-[acp] + NADPH + H+ (R04962, EC 1.3.1.10). Catalysed by enoyl-[acyl-carrier protein] reductase I: fabI.
Step 17: Decanoyl-[acp] + Malonyl-[acyl-carrier protein] => 3-Oxododecanoyl-[acp]. Reaction R04963.
Step 18: 3-Oxododecanoyl-[acp] => (3R)-3-Hydroxydodecanoyl-[acyl-carrier protein]. (3R)-3-Hydroxydodecanoyl-[acyl-carrier protein] + NADP+ <=> 3-Oxododecanoyl-[acp] + NADPH + H+ (R04964, EC 1.1.1.100). Catalysed by 3-oxoacyl-[acyl-carrier protein] reductase: SBP02_00160, fabG.
Step 19: (3R)-3-Hydroxydodecanoyl-[acyl-carrier protein] => trans-Dodec-2-enoyl-[acp]. (3R)-3-Hydroxydodecanoyl-[acyl-carrier protein] <=> trans-Dodec-2-enoyl-[acp] + H2O (R04965, EC 4.2.1.59). Catalysed by 3-hydroxyacyl-[acyl-carrier protein] dehydratase / trans-2-decenoyl-[acyl-carrier protein] isomerase: fabA; 3-hydroxyacyl-[acyl-carrier-protein] dehydratase: fabZ.
Step 20: trans-Dodec-2-enoyl-[acp] => Dodecanoyl-[acyl-carrier protein]. Dodecanoyl-[acyl-carrier protein] + NAD+ <=> trans-Dodec-2-enoyl-[acp] + NADH + H+ (R04724, EC 1.3.1.9). Catalysed by enoyl-[acyl-carrier protein] reductase I: fabI. Alternatively: Dodecanoyl-[acyl-carrier protein] + NADP+ <=> trans-Dodec-2-enoyl-[acp] + NADPH + H+ (R04725, EC 1.3.1.10). Catalysed by enoyl-[acyl-carrier protein] reductase I: fabI.
Step 21: Dodecanoyl-[acyl-carrier protein] + Malonyl-[acyl-carrier protein] => 3-Oxotetradecanoyl-[acp]. Reaction R04726.
Step 22: 3-Oxotetradecanoyl-[acp] => (3R)-3-Hydroxytetradecanoyl-[acyl-carrier protein]. (3R)-3-Hydroxytetradecanoyl-[acyl-carrier protein] + NADP+ <=> 3-Oxotetradecanoyl-[acp] + NADPH + H+ (R04566, EC 1.1.1.100). Catalysed by 3-oxoacyl-[acyl-carrier protein] reductase: SBP02_00160, fabG.
Step 23: (3R)-3-Hydroxytetradecanoyl-[acyl-carrier protein] => trans-Tetradec-2-enoyl-[acp]. (3R)-3-Hydroxytetradecanoyl-[acyl-carrier protein] <=> trans-Tetradec-2-enoyl-[acp] + H2O (R04568, EC 4.2.1.59). Catalysed by 3-hydroxyacyl-[acyl-carrier protein] dehydratase / trans-2-decenoyl-[acyl-carrier protein] isomerase: fabA; 3-hydroxyacyl-[acyl-carrier-protein] dehydratase: fabZ.
Step 24: trans-Tetradec-2-enoyl-[acp] => Tetradecanoyl-[acp]. Tetradecanoyl-[acp] + NAD+ <=> trans-Tetradec-2-enoyl-[acp] + NADH + H+ (R04966, EC 1.3.1.9). Catalysed by enoyl-[acyl-carrier protein] reductase I: fabI. Alternatively: Tetradecanoyl-[acp] + NADP+ <=> trans-Tetradec-2-enoyl-[acp] + NADPH + H+ (R04967, EC 1.3.1.10). Catalysed by enoyl-[acyl-carrier protein] reductase I: fabI.
Step 25: Tetradecanoyl-[acp] + Malonyl-[acyl-carrier protein] => 3-Oxohexadecanoyl-[acp]. Reaction R04968.
Step 26: 3-Oxohexadecanoyl-[acp] => (3R)-3-Hydroxypalmitoyl-[acyl-carrier protein]. (3R)-3-Hydroxypalmitoyl-[acyl-carrier protein] + NADP+ <=> 3-Oxohexadecanoyl-[acp] + NADPH + H+ (R04543, EC 1.1.1.100). Catalysed by 3-oxoacyl-[acyl-carrier protein] reductase: SBP02_00160, fabG.
Step 27: (3R)-3-Hydroxypalmitoyl-[acyl-carrier protein] => trans-Hexadec-2-enoyl-[acp]. (3R)-3-Hydroxypalmitoyl-[acyl-carrier protein] <=> trans-Hexadec-2-enoyl-[acp] + H2O (R04544, EC 4.2.1.59). Catalysed by 3-hydroxyacyl-[acyl-carrier protein] dehydratase / trans-2-decenoyl-[acyl-carrier protein] isomerase: fabA; 3-hydroxyacyl-[acyl-carrier-protein] dehydratase: fabZ.
Step 28: trans-Hexadec-2-enoyl-[acp] => Hexadecanoyl-[acp]. Hexadecanoyl-[acp] + NAD+ <=> trans-Hexadec-2-enoyl-[acp] + NADH + H+ (R04969, EC 1.3.1.9). Catalysed by enoyl-[acyl-carrier protein] reductase I: fabI. Alternatively: Hexadecanoyl-[acp] + NADP+ <=> trans-Hexadec-2-enoyl-[acp] + NADPH + H+ (R04970, EC 1.3.1.10). Catalysed by enoyl-[acyl-carrier protein] reductase I: fabI.

## beta-Oxidation (module M00087, complete in this genome)
Step 1: Palmitoyl-CoA => trans-Hexadec-2-enoyl-CoA. Palmitoyl-CoA + FAD <=> trans-Hexadec-2-enoyl-CoA + FADH2 (R01279, EC 1.3.8.7). Catalysed by acyl-CoA dehydrogenase: SBP02_13975.
Step 2: trans-Hexadec-2-enoyl-CoA <=> (S)-3-Hydroxyhexadecanoyl-CoA. (S)-3-Hydroxyhexadecanoyl-CoA <=> trans-Hexadec-2-enoyl-CoA + H2O (R04738, EC 4.2.1.17). Catalysed by 3-hydroxyacyl-CoA dehydrogenase / enoyl-CoA hydratase / 3-hydroxybutyryl-CoA epimerase / enoyl-CoA isomerase: fadB (SBP02_12910).
Step 3: (S)-3-Hydroxyhexadecanoyl-CoA <=> 3-Oxopalmitoyl-CoA. (S)-3-Hydroxyhexadecanoyl-CoA + NAD+ <=> 3-Oxopalmitoyl-CoA + NADH + H+ (R04737, EC 1.1.1.35). Catalysed by 3-hydroxyacyl-CoA dehydrogenase / enoyl-CoA hydratase / 3-hydroxybutyryl-CoA epimerase / enoyl-CoA isomerase: fadB; 3-hydroxyacyl-CoA dehydrogenase: SBP02_13955.
Step 4: 3-Oxopalmitoyl-CoA <=> Tetradecanoyl-CoA + Acetyl-CoA. Tetradecanoyl-CoA + Acetyl-CoA <=> CoA + 3-Oxopalmitoyl-CoA (R03991, EC 2.3.1.16). Catalysed by acetyl-CoA acyltransferase: fadA (SBP02_12905).
Step 5: Tetradecanoyl-CoA => trans-Tetradec-2-enoyl-CoA. Tetradecanoyl-CoA + FAD <=> trans-Tetradec-2-enoyl-CoA + FADH2 (R03990, EC 1.3.8.7). Catalysed by acyl-CoA dehydrogenase: SBP02_13975.
Step 6: trans-Tetradec-2-enoyl-CoA <=> (S)-3-Hydroxytetradecanoyl-CoA. (S)-3-Hydroxytetradecanoyl-CoA <=> trans-Tetradec-2-enoyl-CoA + H2O (R04740, EC 4.2.1.17). Catalysed by 3-hydroxyacyl-CoA dehydrogenase / enoyl-CoA hydratase / 3-hydroxybutyryl-CoA epimerase / enoyl-CoA isomerase: fadB.
Step 7: (S)-3-Hydroxytetradecanoyl-CoA <=> 3-Oxotetradecanoyl-CoA. (S)-3-Hydroxytetradecanoyl-CoA + NAD+ <=> 3-Oxotetradecanoyl-CoA + NADH (R04739, EC 1.1.1.35). Catalysed by 3-hydroxyacyl-CoA dehydrogenase / enoyl-CoA hydratase / 3-hydroxybutyryl-CoA epimerase / enoyl-CoA isomerase: fadB; 3-hydroxyacyl-CoA dehydrogenase: SBP02_13955.
Step 8: 3-Oxotetradecanoyl-CoA <=> Lauroyl-CoA + Acetyl-CoA. Lauroyl-CoA + Acetyl-CoA <=> CoA + 3-Oxotetradecanoyl-CoA (R03858, EC 2.3.1.16). Catalysed by acetyl-CoA acyltransferase: fadA.
Step 9: Lauroyl-CoA => 2-trans-Dodecenoyl-CoA. Lauroyl-CoA + FAD <=> 2-trans-Dodecenoyl-CoA + FADH2 (R03857, EC 1.3.8.7). Catalysed by acyl-CoA dehydrogenase: SBP02_13975.
Step 10: 2-trans-Dodecenoyl-CoA <=> (S)-3-Hydroxydodecanoyl-CoA. (S)-3-Hydroxydodecanoyl-CoA <=> 2-trans-Dodecenoyl-CoA + H2O (R04170, EC 4.2.1.17). Catalysed by 3-hydroxyacyl-CoA dehydrogenase / enoyl-CoA hydratase / 3-hydroxybutyryl-CoA epimerase / enoyl-CoA isomerase: fadB.
Step 11: (S)-3-Hydroxydodecanoyl-CoA <=> 3-Oxododecanoyl-CoA. (S)-3-Hydroxydodecanoyl-CoA + NAD+ <=> 3-Oxododecanoyl-CoA + NADH + H+ (R04741, EC 1.1.1.35). Catalysed by 3-hydroxyacyl-CoA dehydrogenase / enoyl-CoA hydratase / 3-hydroxybutyryl-CoA epimerase / enoyl-CoA isomerase: fadB; 3-hydroxyacyl-CoA dehydrogenase: SBP02_13955.
Step 12: 3-Oxododecanoyl-CoA <=> Decanoyl-CoA + Acetyl-CoA. Decanoyl-CoA + Acetyl-CoA <=> CoA + 3-Oxododecanoyl-CoA (R04742, EC 2.3.1.16). Catalysed by acetyl-CoA acyltransferase: fadA.
Step 13: Decanoyl-CoA => trans-Dec-2-enoyl-CoA. Decanoyl-CoA + FAD <=> trans-Dec-2-enoyl-CoA + FADH2 (R04754, EC 1.3.8.7). Catalysed by acyl-CoA dehydrogenase: SBP02_13975.
Step 14: trans-Dec-2-enoyl-CoA <=> (S)-Hydroxydecanoyl-CoA. (S)-Hydroxydecanoyl-CoA <=> trans-Dec-2-enoyl-CoA + H2O (R04744, EC 4.2.1.17). Catalysed by 3-hydroxyacyl-CoA dehydrogenase / enoyl-CoA hydratase / 3-hydroxybutyryl-CoA epimerase / enoyl-CoA isomerase: fadB.
Step 15: (S)-Hydroxydecanoyl-CoA <=> 3-Oxodecanoyl-CoA. (S)-Hydroxydecanoyl-CoA + NAD+ <=> 3-Oxodecanoyl-CoA + NADH + H+ (R04743, EC 1.1.1.35). Catalysed by 3-hydroxyacyl-CoA dehydrogenase: SBP02_13955.
Step 16: 3-Oxodecanoyl-CoA <=> Octanoyl-CoA + Acetyl-CoA. Octanoyl-CoA + Acetyl-CoA <=> CoA + 3-Oxodecanoyl-CoA (R03778, EC 2.3.1.16). Catalysed by acetyl-CoA acyltransferase: fadA.
Step 17: Octanoyl-CoA => trans-Oct-2-enoyl-CoA. Octanoyl-CoA + FAD <=> trans-Oct-2-enoyl-CoA + FADH2 (R03777, EC 1.3.8.7). Catalysed by acyl-CoA dehydrogenase: SBP02_13975.
Step 18: trans-Oct-2-enoyl-CoA <=> (S)-3-Hydroxyoctanoyl-CoA. (S)-3-Hydroxyoctanoyl-CoA <=> trans-Oct-2-enoyl-CoA + H2O (R04746, EC 4.2.1.17). Catalysed by 3-hydroxyacyl-CoA dehydrogenase / enoyl-CoA hydratase / 3-hydroxybutyryl-CoA epimerase / enoyl-CoA isomerase: fadB.
Step 19: (S)-3-Hydroxyoctanoyl-CoA <=> 3-Oxooctanoyl-CoA. (S)-3-Hydroxyoctanoyl-CoA + NAD+ <=> 3-Oxooctanoyl-CoA + NADH + H+ (R04745, EC 1.1.1.35). Catalysed by 3-hydroxyacyl-CoA dehydrogenase / enoyl-CoA hydratase / 3-hydroxybutyryl-CoA epimerase / enoyl-CoA isomerase: fadB; 3-hydroxyacyl-CoA dehydrogenase: SBP02_13955.
Step 20: 3-Oxooctanoyl-CoA <=> Hexanoyl-CoA + Acetyl-CoA. Hexanoyl-CoA + Acetyl-CoA <=> CoA + 3-Oxooctanoyl-CoA (R04747, EC 2.3.1.16). Catalysed by acetyl-CoA acyltransferase: fadA.
Step 21: Hexanoyl-CoA => trans-Hex-2-enoyl-CoA. Hexanoyl-CoA + FAD <=> trans-Hex-2-enoyl-CoA + FADH2 (R04751, EC 1.3.8.1, 1.3.8.7). Catalysed by butyryl-CoA dehydrogenase: SBP02_10130; acyl-CoA dehydrogenase: SBP02_13975.
Step 22: trans-Hex-2-enoyl-CoA <=> (S)-Hydroxyhexanoyl-CoA. (S)-Hydroxyhexanoyl-CoA <=> trans-Hex-2-enoyl-CoA + H2O (R04749, EC 4.2.1.17). Catalysed by 3-hydroxyacyl-CoA dehydrogenase / enoyl-CoA hydratase / 3-hydroxybutyryl-CoA epimerase / enoyl-CoA isomerase: fadB.
Step 23: (S)-Hydroxyhexanoyl-CoA <=> 3-Oxohexanoyl-CoA. (S)-Hydroxyhexanoyl-CoA + NAD+ <=> 3-Oxohexanoyl-CoA + NADH + H+ (R04748, EC 1.1.1.35). Catalysed by 3-hydroxyacyl-CoA dehydrogenase / enoyl-CoA hydratase / 3-hydroxybutyryl-CoA epimerase / enoyl-CoA isomerase: fadB; 3-hydroxyacyl-CoA dehydrogenase: SBP02_13955.
Step 24: 3-Oxohexanoyl-CoA <=> Butanoyl-CoA + Acetyl-CoA. Acetyl-CoA + Butanoyl-CoA <=> CoA + 3-Oxohexanoyl-CoA (R01177, EC 2.3.1.16, 2.3.1.9). Catalysed by acetyl-CoA C-acetyltransferase: SBP02_03405, SBP02_10125; acetyl-CoA acyltransferase: fadA.
Step 25: Butanoyl-CoA <=> Crotonoyl-CoA. Butanoyl-CoA + FAD <=> FADH2 + Crotonoyl-CoA (R01175, EC 1.3.8.1, 1.3.8.7). Catalysed by butyryl-CoA dehydrogenase: SBP02_10130; acyl-CoA dehydrogenase: SBP02_13975.
Step 26: Crotonoyl-CoA <=> (S)-3-Hydroxybutanoyl-CoA. (S)-3-Hydroxybutanoyl-CoA <=> Crotonoyl-CoA + H2O (R03026, EC 4.2.1.17). Catalysed by 3-hydroxyacyl-CoA dehydrogenase / enoyl-CoA hydratase / 3-hydroxybutyryl-CoA epimerase / enoyl-CoA isomerase: fadB.
Step 27: (S)-3-Hydroxybutanoyl-CoA <=> Acetoacetyl-CoA. (S)-3-Hydroxybutanoyl-CoA + NAD+ <=> Acetoacetyl-CoA + NADH + H+ (R01975, EC 1.1.1.35). Catalysed by 3-hydroxyacyl-CoA dehydrogenase / enoyl-CoA hydratase / 3-hydroxybutyryl-CoA epimerase / enoyl-CoA isomerase: fadB; 3-hydroxyacyl-CoA dehydrogenase: SBP02_13955.
Step 28: Acetoacetyl-CoA <=> Acetyl-CoA. 2 Acetyl-CoA <=> CoA + Acetoacetyl-CoA (R00238, EC 2.3.1.16, 2.3.1.9). Catalysed by acetyl-CoA C-acetyltransferase: SBP02_03405, SBP02_10125; acetyl-CoA acyltransferase: fadA.

## Further reactions
  Acetyl-CoA => Malonyl-CoA. ATP + Acetyl-CoA + HCO3- <=> ADP + Orthophosphate + Malonyl-CoA (R00742, EC 6.4.1.2). Catalysed by acetyl-CoA carboxylase, biotin carboxylase subunit: accC (SBP02_02800); acetyl-CoA carboxylase carboxyl transferase subunit beta: accD (SBP02_07925); acetyl-CoA carboxylase biotin carboxyl carrier protein: accB (SBP02_02805).
  Malonyl-CoA => Malonyl-[acyl-carrier protein]. Malonyl-CoA + Acyl-carrier protein <=> CoA + Malonyl-[acyl-carrier protein] (R01626, EC 2.3.1.39). Catalysed by [acyl-carrier-protein] S-malonyltransferase: fabD (SBP02_12670).
  Hexadecanoic acid => Palmitoyl-CoA. ATP + Hexadecanoic acid + CoA <=> AMP + Palmitoyl-CoA + Diphosphate (R01280, EC 6.2.1.3). Catalysed by long-chain-fatty-acid---CoA ligase: SBP02_09785, fadD1 (SBP02_14480), fadD2 (SBP02_14485).
  3-Oxostearoyl-[acp] => (3R)-3-Hydroxyoctadecanoyl-[acyl-carrier protein]. 3-Oxostearoyl-[acp] + NADPH + H+ <=> (3R)-3-Hydroxyoctadecanoyl-[acyl-carrier protein] + NADP+ (R07763, EC 1.1.1.100). Catalysed by 3-oxoacyl-[acyl-carrier protein] reductase: SBP02_00160, fabG.
  (3R)-3-Hydroxyoctadecanoyl-[acyl-carrier protein] => (2E)-Octadecenoyl-[acp]. (3R)-3-Hydroxyoctadecanoyl-[acyl-carrier protein] <=> (2E)-Octadecenoyl-[acp] + H2O (R07764, EC 2.3.1.-, 4.2.1.-). Catalysed by 3-hydroxyacyl-[acyl-carrier-protein] dehydratase: fabZ.
  (2E)-Octadecenoyl-[acp] => Octadecanoyl-[acyl-carrier protein]. (2E)-Octadecenoyl-[acp] + NADH + H+ <=> Octadecanoyl-[acyl-carrier protein] + NAD+ (R07765, EC 1.3.1.9). Catalysed by enoyl-[acyl-carrier protein] reductase I: fabI.
  Links Stearoyl-CoA and Oleoyl-CoA. Stearoyl-CoA + 2 Ferrocytochrome b5 + Oxygen + 2 H+ <=> Oleoyl-CoA + 2 Ferricytochrome b5 + 2 H2O (R02222, EC 1.14.19.1). Catalysed by stearoyl-CoA desaturase (Delta-9 desaturase): desA (SBP02_19850).

## Modules complete in this genome
  beta-Oxidation, acyl-CoA synthesis (M00086)
  Fatty acid biosynthesis, elongation (M00083)
  beta-Oxidation (M00087)
